46679.0 (lanl/friendlyNets): Riboflavin metabolism
Organism: Pseudomonas mucidolens
9 reactions and 7 genes.
The model file names no subsystems; reactions are grouped by the subsystem or pathway that their identifiers have in BiGG, VMH, KEGG or MetaCyc, so a group may be only a fragment of its pathway.

reaction | equation | compartment | EC | gene rule | PMID
rxn05040_c0: D-ribulose 5-phosphate formate-lyase (L-3,4-dihydroxybutan-2-one 4-phosphate-forming) | D-Ribulose5-phosphate => Formate + 3-4-dihydroxy-2-butanone4-phosphate + H+ | cytosol | 4.1.99.12 | SDV11745.1 or SDU96899.1 | -
rxn03080_c0: 5-amino-6-(D-ribitylamino)uracil butanedionetransferase | 4--1-D-Ribitylamino-5-aminouracil + 3-4-dihydroxy-2-butanone4-phosphate => 6-7-Dimethyl-8--1-D-ribityllumazine + 2 H2O + Phosphate + H+ | cytosol | 2.5.1.78 | SDV11749.1 | -
rxn00048_c0: 6,7-Dimethyl-8-(1-D-ribityl)lumazine:6,7-dimethyl-8-(1-D-ribityl)lumazine 2,3-butanediyltransferase | H+ + 2 6-7-Dimethyl-8--1-D-ribityllumazine => Riboflavin + 4--1-D-Ribitylamino-5-aminouracil | cytosol | 2.5.1.9 | SDV11740.1 | -
rxn00392_c0: ATP:riboflavin 5'-phosphotransferase | Riboflavin + ATP => ADP + FMN + H+ | cytosol | 2.7.1.26 | SDU81624.1 | -
rxn00122_c0: ATP:FMN adenylyltransferase | ATP + FMN => PPi + FAD | cytosol | 2.7.7.2 | SDU81624.1 | -
rxn00300_c0: GTP 7,8-8,9-dihydrolase (diphosphate-forming) | 3 H2O + GTP => 2,5-Diamino-6-(5'-phosphoribosylamino)-4-pyrimidineone + PPi + Formate + 3 H+ | cytosol | 3.5.4.25 | SDV11767.1 or SDV11745.1 or SDU96899.1 | -
rxn02475_c0: 2,5-Diamino-6-hydroxy-4-(5-phosphoribosylamino)-pyrimidine 2-aminohydrolase | H2O + H+ + 2,5-Diamino-6-(5'-phosphoribosylamino)-4-pyrimidineone => 5-Amino-6--5-phosphoribosylaminouracil + NH3 | cytosol | 3.5.4.26 | SDV11736.1 | -
rxn02474_c0: 5-amino-6-(5-phosphoribitylamino)uracil:NADP+ 1'-oxidoreductase | 5-Amino-6--5-phosphoribitylaminouracil + NADP <=> NADPH + H+ + 5-Amino-6--5-phosphoribosylaminouracil | cytosol | 1.1.1.193 | SDV11736.1 | -
rxn10506_c0: 2,5-diamino-6-ribitylamino-4(3H)-pyrimidinone 5'-phosphate deaminase | 2,5-diamino-6-ribitylamino-4(3H)-pyrimidinone 5'-phosphate + H2O + H+ => NH3 + 5-Amino-6--5-phosphoribitylaminouracil | cytosol | 3.5.4.- | SDV11736.1 | -

Genes: SDV11745.1, SDU96899.1, SDV11767.1, SDU81624.1, SDV11749.1, SDV11740.1, SDV11736.1